Ubiquinone and other terpenoid-quinone biosynthesis in Paramagnetospirillum magneticum
Subsystem of Magnetospirillum magneticum AMB-1 (ModelSEED/ProjectNotebooks), a genome-scale metabolic model of Paramagnetospirillum magneticum. It holds 11 reactions and 14 genes.
The model file names no subsystems; reactions are grouped by the subsystem or pathway that their identifiers have in BiGG, VMH, KEGG or MetaCyc, so a group may be only a fragment of its pathway.

- Chorismate → Pyruvate + 4-Hydroxybenzoate in the cytosol. chorismate pyruvate-lyase (4-hydroxybenzoate-forming) (EC 4.1.3.40), encoded by GAP.
- Farnesylfarnesylgeraniol + 4-Hydroxybenzoate → 3-Octaprenyl-4-hydroxybenzoate + PPi in the cytosol. Hydroxybenzoate octaprenyltransferase (EC 2.5.1.-, 2.5.1.39), encoded by peg_725.
- H+ + 3-Octaprenyl-4-hydroxybenzoate → CO2 + 2-Octaprenylphenol in the cytosol. Octaprenyl-hydroxybenzoate decarboxylase (EC 4.1.1.-), encoded by peg_233 or peg_2024.
- NADPH + H+ + 2-Octaprenylphenol + O2 → NADP + H2O + 2-Octaprenyl-6-hydroxyphenol in the cytosol. rxn03394 (EC 1.14.13.-), encoded by peg_595.
- 2-Octaprenyl-6-hydroxyphenol + S-Adenosyl-L-methionine ⇌ H+ + S-Adenosyl-homocysteine + 2-Octaprenyl-6-methoxyphenol in the cytosol. 2-octaprenyl-6-hydroxyphenol methylase (EC 2.1.1.222), encoded by peg_1439.
- S-Adenosyl-L-methionine + 2-Octaprenyl-3-methyl-5-hydroxy-6-methoxy-1,4-benzoquinone ⇌ Ubiquinone-8 + S-Adenosyl-homocysteine in the cytosol. 3-demethylubiquinone-9 3-o-methyltransferase (EC 2.1.1.64), encoded by peg_1439.
- 2-Oxoglutarate + L-Tyrosine ⇌ p-hydroxyphenylpyruvate + L-Glutamate in the cytosol. L-Tyrosine:2-oxoglutarate aminotransferase (EC 2.6.1.1, 2.6.1.5, 2.6.1.57), encoded by peg_3567 and peg_126.
- S-Adenosyl-L-methionine + 2-Octaprenyl-6-methoxy-1,4-benzoquinone → H+ + S-Adenosyl-homocysteine + 2-Octaprenyl-3-methyl-6-methoxy-1,4-benzoquinone in the cytosol. rxn03397 (EC 2.1.1.201), encoded by peg_596 or peg_2758 or peg_315.
- NADPH + 2-Octaprenyl-3-methyl-6-methoxy-1,4-benzoquinone + O2 → NADP + H2O + 2-Octaprenyl-3-methyl-5-hydroxy-6-methoxy-1,4-benzoquinone in the cytosol. 2-Octaprenyl-3-methyl-6-methoxy-1,4-benzoquinone ,NADPH2:oxygen (EC 1.14.13.-), encoded by peg_1365.
- Phytyl diphosphate + 1-4-Dihydroxy-2-naphthoate → CO2 + H+ + Demethylphylloquinone + PPi in the cytosol. rxn04673 (EC 2.5.1.-), encoded by peg_2757 or peg_3903.
- Demethylphylloquinone + S-Adenosyl-L-methionine → H+ + S-Adenosyl-homocysteine + Vitamin K1 in the cytosol. rxn04674 (EC 2.1.1.163), encoded by peg_596 or peg_2758 or peg_315.